AGORA2 Acinetobacter baumannii ABNIH26: Tryptophan metabolism
Organism: Acinetobacter baumannii ABNIH26
11 reactions and 21 genes.

- 2 Acetyl-CoA <=> Acetoacetyl-CoA + CoA in the cytosol. Acetyl Coenzyme A C-Acetyltransferase (EC 2.3.1.9), encoded by (ABNIH26_RS25700 or ABNIH26_RS31590 or ABNIH26_RS22685 or ABNIH26_RS35655 or ABNIH26_RS31545) or (ABNIH26_RS35655 or ABNIH26_RS24915 or ABNIH26_RS31590 or ABNIH26_RS27545 or ABNIH26_RS25110 or ABNIH26_RS22685 or ABNIH26_RS31545 or ABNIH26_RS25700). Rhea 21039; KEGG R00238; MetaNetX MNXR95194.
- chorismate + L-glutamine => anthranilate + L-glutamate + H+ + Pyruvate in the cytosol. anthranilate synthase (EC 4.1.3.27), encoded by 1224166.3.2810_2.peg or 1224166.3.537_1.peg. MetaNetX MNXR32743.
- anthranilate + 5-Phospho-alpha-D-ribose 1-diphosphate => Diphosphate + N-(5-Phospho-D-ribosyl)anthranilate in the cytosol. anthranilate phosphoribosyltransferase (EC 2.4.2.18), encoded by 1224166.3.2807_5.peg. MetaNetX MNXR68365.
- N-(5-Phospho-D-ribosyl)anthranilate <=> 1-(2-Carboxyphenylamino)-1-deoxy-D-ribulose 5-phosphate in the cytosol. phosphoribosylanthranilate isomerase (EC 5.3.1.24), encoded by 1224166.3.2318_6.peg. MetaNetX MNXR4422.
- 1-(2-Carboxyphenylamino)-1-deoxy-D-ribulose 5-phosphate + H+ => C-(3-Indolyl)-glycerol 3-phosphate + CO2 + H2O in the cytosol. indole-3-glycerol-phosphate synthase (EC 4.1.1.48), encoded by 1224166.3.2806_9.peg. MetaNetX MNXR3091.
- C-(3-Indolyl)-glycerol 3-phosphate + L-serine => Glyceraldehyde 3-phosphate + H2O + L-tryptophan in the cytosol. tryptophan synthase (indoleglycerol phosphate) (EC 4.2.1.20), encoded by 1224166.3.2319_11.peg or 1224166.3.2325_10.peg. MetaNetX MNXR7565.
- C-(3-Indolyl)-glycerol 3-phosphate <=> Glyceraldehyde 3-phosphate + Indole in the cytosol. (1S,2R)-1-C-(indol-3-yl)glycerol 3-phosphate (EC 4.2.1.20), encoded by ABNIH26_RS31445 and ABNIH26_RS31470. MetaNetX MNXR9546.
- Indole + L-serine => H2O + L-tryptophan in the cytosol. tryptophan synthase (indole) (EC 4.2.1.122, 4.2.1.20), encoded by ABNIH26_RS31470 and ABNIH26_RS31445.
- chorismate + Ammonium => anthranilate + H2O + H+ + Pyruvate in the cytosol. anthranilate synthase 2 (EC 4.1.3.27), encoded by ABNIH26_RS33875 and ABNIH26_RS22535. MetaNetX MNXR81688.
- N-formyl-L-kynurenine + H2O => L-kynurenine + Formate + H+ in the cytosol. N-Formyl-L-Kynurenine Amidohydrolase (EC 3.5.1.9), encoded by ABNIH26_RS24560. Rhea 13012; KEGG R01959; MetaNetX MNXR99596.
- H2O + 3-hydroxy-L-kynurenine => 3-hydroxyanthranilate + L-alanine in the cytosol. 3-Hydroxy-L-Kynurenine Hydrolase (EC 3.7.1.3), encoded by ABNIH26_RS24550. Rhea 25146; KEGG R02668; MetaNetX MNXR100656.